Glutamine Metabolism in an organism or community that the file does not name
Subsystem of bit25955-sup-0003-suppdata-s3 (SifIngi/adipic_acid_cell_factory_design), a genome-scale metabolic model of an organism or community that the file does not name. It holds 4 reactions and 5 genes.

1. anthranilate synthase, EC 4.1.3.27
   chorismate + L-Glutamine → Pyruvate + H+ + L-Glutamate + Anthranilate  (cytoplasm)
   Genes: CTRG_00931 or CTRG_03500

2. glutamine synthetase, EC 6.3.1.2
   Ammonium + ATP + L-Glutamate → H+ + Phosphate + L-Glutamine + ADP  (cytoplasm)
   Genes: CTRG_00556

3. glutamine-fructose-6-phosphate transaminase, EC 2.6.1.16
   L-Glutamine + D-Fructose 6-phosphate → L-Glutamate + D-Glucosamine 6-phosphate  (cytoplasm)
   Genes: CTRG_02407

4. glutaminase, EC 1.4.1.13, 1.4.7.1, 3.5.1.2
   H2O + L-Glutamine → Ammonium + L-Glutamate  (cytoplasm)
   Genes: CTRG_04234

Genes: CTRG_00931, CTRG_03500, CTRG_02407, CTRG_00556, CTRG_04234